L-lysine degradation VI in an organism or community that the file does not name
Subsystem of Fischerella-sp-NIES-3754 (paromita98/RECONSTRUCTION-OF-GENOME-SCALE-METABOLIC-MODEL), a genome-scale metabolic model of an organism or community that the file does not name. It holds 4 reactions and 5 genes.

1. L-Lysine:2-oxoglutarate 6-aminotransferase, EC 2.6.1.36
   2-Oxoglutarate + L-Lysine <-> L-Glutamate + 2-Aminoadipate 6-semialdehyde  (cytosol)

2. L-2-Aminoadipate-6-semialdehyde:NAD+ 6-oxidoreductase, EC 1.2.1.31
   H2O + NAD + 2-Aminoadipate 6-semialdehyde <-> 2 H+ + NADH + L-2-Aminoadipate  (cytosol)
   Genes: NZ_AP017305_1_2100616_2103825 or NZ_AP017305_1_2109151_2112522 or NZ_AP017305_1_2114000_2120422 or NZ_AP017305_1_2126870_2130106 or NZ_AP017305_1_2147647_2150895

3. L-2-Aminoadipate-6-semialdehyde:NADP+ 6-oxidoreductase, EC 1.2.1.31
   H2O + NADP + 2-Aminoadipate 6-semialdehyde <-> 2 H+ + NADPH + L-2-Aminoadipate  (cytosol)
   Genes: NZ_AP017305_1_2100616_2103825 or NZ_AP017305_1_2109151_2112522 or NZ_AP017305_1_2114000_2120422 or NZ_AP017305_1_2126870_2130106 or NZ_AP017305_1_2147647_2150895

4. L-2-Aminoadipate-6-semialdehyde:NAD(P)+ 6-oxidoreductase, EC 1.2.1.31
   PPi + alpha-Aminoadipoyl-C6-AMP -> ATP + L-2-Aminoadipate  (cytosol)
   Genes: NZ_AP017305_1_2100616_2103825 or NZ_AP017305_1_2109151_2112522 or NZ_AP017305_1_2114000_2120422 or NZ_AP017305_1_2126870_2130106 or NZ_AP017305_1_2147647_2150895

Genes: NZ_AP017305_1_2100616_2103825, NZ_AP017305_1_2109151_2112522, NZ_AP017305_1_2114000_2120422, NZ_AP017305_1_2126870_2130106, NZ_AP017305_1_2147647_2150895